Pathway: Glycerolipid metabolism - Rhodococcus erythropolis BG43
KEGG pathway reb00561
Organism: Rhodococcus erythropolis BG43 (Prokaryotes > Bacteria > Actinomycetota > Rhodococcus)
The steps and any description are KEGG's general ones. This genome's genes are matched to them by orthology.
Class: Metabolism > Lipid metabolism

[Acylglycerol degradation (module M00098, complete in this genome)]
1. Triacylglycerol => 1,2-Diacyl-sn-glycerol. Triacylglycerol + H2O <=> 1,2-Diacyl-sn-glycerol + Fatty acid (R02250, EC 3.1.1.3). Catalysed by triacylglycerol lipase: XU06_10915, XU06_03350, XU06_14005.
2. 1,2-Diacyl-sn-glycerol => 1-Acylglycerol. 1,2-Diacyl-sn-glycerol + H2O <=> 1-Acylglycerol + Fatty acid (R02687, EC 3.1.1.3). Catalysed by triacylglycerol lipase: XU06_10915, XU06_03350, XU06_14005.
3. 1-Acylglycerol => Glycerol. 1-Acylglycerol + H2O <=> Glycerol + Fatty acid (R01351, EC 3.1.1.23). Catalysed by acylglycerol lipase: XU06_25565.

[Further reactions]
  sn-Glycerol 3-phosphate => 1-Acyl-sn-glycerol 3-phosphate. sn-Glycerol 3-phosphate + Acyl-CoA <=> 1-Acyl-sn-glycerol 3-phosphate + CoA (R00851, EC 2.3.1.15). Catalysed by glycerol-3-phosphate O-acyltransferase: XU06_08015.
  1-Acyl-sn-glycerol 3-phosphate => Phosphatidate. Phosphatidate + CoA <=> 1-Acyl-sn-glycerol 3-phosphate + Acyl-CoA (R02241, EC 2.3.1.51). Catalysed by 1-acyl-sn-glycerol-3-phosphate acyltransferase: XU06_16625, XU06_06855.
  1,2-Diacyl-sn-glycerol => Triacylglycerol. Triacylglycerol + CoA <=> 1,2-Diacyl-sn-glycerol + Acyl-CoA (R02251, EC 2.3.1.20). Catalysed by wax synthase / diacylglycerol O-acyltransferase: XU06_13325, XU06_05665, XU06_08020, XU06_10625; diacylglycerol O-acyltransferase / trehalose O-mycolyltransferase / mycolyltransferase Ag85: XU06_16900, XU06_26075, XU06_01100, XU06_19115, XU06_19815, XU06_19820, XU06_15850, XU06_07195, XU06_07535, XU06_07540, XU06_09075.
  UDP-glucose => UDP-6-sulfoquinovose. UDP-glucose + Sulfite <=> UDP-6-sulfoquinovose + H2O (R05775, EC 3.13.1.1). Catalysed by UDP-sulfoquinovose synthase: XU06_24120.
  sn-Glycerol 3-phosphate => Glycerol. sn-Glycerol 3-phosphate + H2O <=> Glycerol + Orthophosphate (R00841, EC 3.1.3.21). Catalysed by glycerol-1-phosphatase: XU06_15290.
  Glycerol => sn-Glycerol 3-phosphate. ATP + Glycerol <=> ADP + sn-Glycerol 3-phosphate (R00847, EC 2.7.1.30). Catalysed by glycerol kinase: glpK (XU06_21840), glpK (XU06_10180).
  1,2-Diacyl-sn-glycerol => Phosphatidate. ATP + 1,2-Diacyl-sn-glycerol <=> ADP + Phosphatidate (R02240, EC 2.7.1.107). Catalysed by diacylglycerol kinase (ATP): XU06_24205.
  Glycerone => Glycerone phosphate. ATP + Glycerone <=> ADP + Glycerone phosphate (R01011, EC 2.7.1.29). Catalysed by triose/dihydroxyacetone kinase / FAD-AMP lyase (cyclizing): XU06_27095.
  D-Glyceraldehyde <=> D-Glycerate. D-Glyceraldehyde + NAD+ + H2O <=> D-Glycerate + NADH + H+ (R01752, EC 1.2.1.3). Catalysed by aldehyde dehydrogenase (NAD+): XU06_15820, XU06_23795, XU06_29510, XU06_02720, XU06_05240.
  D-Glycerate => 2-Phospho-D-glycerate. D-Glycerate + ATP <=> 2-Phospho-D-glycerate + ADP (R08572, EC 2.7.1.165). Catalysed by glycerate 2-kinase: XU06_16755.
  Glycerol <=> D-Glyceraldehyde. Glycerol + NADP+ <=> D-Glyceraldehyde + NADPH + H+ (R01041, EC 1.1.1.2). Catalysed by alcohol dehydrogenase (NADP+): XU06_07740.

[Compounds on the reference map, across all species]
UDP-glucose; Acyl-CoA; sn-Glycerol 3-phosphate; D-Glucose 1-phosphate; Glycerone phosphate; Glycerol; Fatty acid; Acyl-[acyl-carrier protein]; Glycerone; 3-Phospho-D-glycerate; D-Glycerate; Phosphatidate; Triacylglycerol; D-Glyceraldehyde; 2-Phospho-D-glycerate; 1,2-Diacyl-sn-glycerol; 1-Acyl-sn-glycerol 3-phosphate; 3-Hydroxypropanal; 1-Acylglycerol; Acyl phosphate; Propane-1,3-diol; 1,2-Diacyl-3-beta-D-galactosyl-sn-glycerol; 3-D-Glucosyl-1,2-diacylglycerol; 2-Acyl-3-O-(beta-D-galactosyl)-sn-glycerol; 1,2-Diacyl-3-[3-(alpha-D-N-acetylneuraminyl)-beta-D-galactosyl]-sn-glycerol; 3-beta-D-Galactosyl-sn-glycerol; Digalactosyl-diacylglycerol; Acyl1-monogalactosyl-diacylglycerol; Diglucosyldiacylglycerol; Glycerophosphoglycoglycerolipid; Lipoteichoic acid; 1,2-Diacyl-3-alpha-D-glucosyl-sn-glycerol; alpha-Kojibiosyldiacylglycerol; UDP-6-sulfoquinovose; Sulfoquinovosyldiacylglycerol; Glycerophosphoglycoglycerolipid; Lipoteichoic acid; 1,2-Diacyl-3-O-[beta-D-galactosyl-(1->6)-beta-D-galactosyl]-sn-glycerol

[Modules complete in this genome]
  Acylglycerol degradation (M00098)

[Related pathways]
  Glycolysis / Gluconeogenesis; Fatty acid degradation; Glycerophospholipid metabolism
